One subsystem of 1263835.4 (emmamglass/Bacterial_Pathogens_GENRE_Database), a genome-scale metabolic model of Mycoplasmoides pneumoniae MAC: 4 reactions and 3 genes.
The model file names no subsystems; reactions are grouped by the subsystem or pathway that their identifiers have in BiGG, VMH, KEGG or MetaCyc, so a group may be only a fragment of its pathway.
Identifiers like mpn:MPN674 are KEGG genes, often of other species, which seem to stand in for this genome's matching genes.

1. 3-Mercaptolactate:NAD+ oxidoreductase, EC 1.1.1.27
   3-Mercaptolactate + NAD <-> Mercaptopyruvate + NADH + H+  (cytosol)
   Genes: mpn:MPN674

2. 2-keto-4-methylthiobutyrate transamination, EC 2.6.1.5, 2.6.1.57
   4-methylthio 2-oxobutyrate + L-Glutamate <-> 2-Oxoglutarate + L-Methionine  (cytosol)
   Genes: mdv:C5Q96_00430

3. Methionine Adenosyltransferase, EC 2.5.1.6
   H2O + ATP + L-Methionine -> Phosphate + PPi + S-Adenosyl-L-methionine + H+  (cytosol)
   Genes: mpn:MPN060

4. Glutathione:L-Cystine Oxidoreductase, EC 1.8.4.4
   2 GSH + L-Cystine <-> 2 L-Cysteine + Oxidized glutathione  (cytosol)

Subsystem: Cysteine and methionine metabolism